AGORA2 Peptoniphilus coxii DNF00729: Peptide metabolism
Organism: Peptoniphilus coxii DNF00729
18 reactions and 3 genes.
Reactions are grouped by the subsystem they have in other AGORA2 strains.

1. Hydrolysis of L-alanyl-L-aspartate (ALAASP1c), EC 3.4.11.23
   L-alanyl-L-aspartate + H2O ⇌ L-alanine + L-aspartate  (cytoplasm)
   Genes: HMPREF1863_RS03730 or HMPREF1863_RS05570 or HMPREF1863_RS07815
   MetaNetX MNXR63966

2. Hydrolysis of L-alanyl-L-glutamine (ALAGLN1c), EC 3.4.11.23
   L-alanyl-L-glutamine + H2O ⇌ L-alanine + L-glutamine  (cytoplasm)
   Genes: HMPREF1863_RS03730 or HMPREF1863_RS05570 or HMPREF1863_RS07815
   MetaNetX MNXR63967

3. Hydrolysis of L-alanyl-L-glutamate (ALAGLU1c), EC 3.4.11.23
   L-alanyl-L-glutamate + H2O ⇌ L-alanine + L-glutamate  (cytoplasm)
   Genes: HMPREF1863_RS03730 or HMPREF1863_RS05570 or HMPREF1863_RS07815
   MetaNetX MNXR46338

4. Hydrolysis of L-alanylglycine (ALAGLY1c), EC 3.4.11.23
   L-alanylglycine + H2O ⇌ L-alanine + Glycine  (cytoplasm)
   Genes: HMPREF1863_RS03730 or HMPREF1863_RS05570 or HMPREF1863_RS07815
   MetaNetX MNXR63968

5. Hydrolysis of L-alanyl-L-histidine (ALAHIS1c), EC 3.4.11.23
   L-alanyl-L-histidine + H2O ⇌ L-alanine + L-histidine  (cytoplasm)
   Genes: HMPREF1863_RS03730 or HMPREF1863_RS05570 or HMPREF1863_RS07815
   MetaNetX MNXR63969

6. Hydrolysis of L-alanyl-L-leucine (ALALEU1c), EC 3.4.11.23
   L-alanyl-L-leucine + H2O ⇌ L-alanine + L-leucine  (cytoplasm)
   Genes: HMPREF1863_RS03730 or HMPREF1863_RS05570 or HMPREF1863_RS07815
   MetaNetX MNXR14387

7. Hydrolysis of L-alanyl-L-threonine (ALATHR1c), EC 3.4.11.23
   L-alanyl-L-threonine + H2O ⇌ L-alanine + L-threonine  (cytoplasm)
   Genes: HMPREF1863_RS03730 or HMPREF1863_RS05570 or HMPREF1863_RS07815
   MetaNetX MNXR80879

8. Hydrolysis of L-methionyl-L-alanine (METALA1c), EC 3.4.11.23
   H2O + L-methionyl-L-alanine ⇌ L-alanine + L-methionine  (cytoplasm)
   Genes: HMPREF1863_RS03730 or HMPREF1863_RS05570 or HMPREF1863_RS07815
   MetaNetX MNXR80876

9. Hydrolysis of Glycyl-L-methionine (GLYMET1c), EC 3.4.11.23
   Glycyl-L-methionine + H2O ⇌ Glycine + L-methionine  (cytoplasm)
   Genes: HMPREF1863_RS03730 or HMPREF1863_RS05570 or HMPREF1863_RS07815
   MetaNetX MNXR63965

10. Hydrolysis of Glycyl-L-asparagine (GLYASN1c), EC 3.4.11.23
   Glycyl-L-asparagine + H2O ⇌ L-asparagine + Glycine  (cytoplasm)
   Genes: HMPREF1863_RS03730 or HMPREF1863_RS05570 or HMPREF1863_RS07815
   MetaNetX MNXR63971

11. Hydrolysis of Glycyl-L-aspartate (GLYASP1c), EC 3.4.11.23
   Glycyl-L-aspartate + H2O ⇌ L-aspartate + Glycine  (cytoplasm)
   Genes: HMPREF1863_RS03730 or HMPREF1863_RS05570 or HMPREF1863_RS07815
   MetaNetX MNXR63975

12. Hydrolysis of Glycyl-L-glutamine (GLYGLN1c), EC 3.4.11.23
   Glycyl-L-glutamine + H2O ⇌ L-glutamine + Glycine  (cytoplasm)
   Genes: HMPREF1863_RS03730 or HMPREF1863_RS05570 or HMPREF1863_RS07815
   MetaNetX MNXR63972

13. Hydrolysis of Glycyl-L-glutamate (GLYGLU1c), EC 3.4.11.23
   Glycyl-L-glutamate + H2O ⇌ L-glutamate + Glycine  (cytoplasm)
   Genes: HMPREF1863_RS03730 or HMPREF1863_RS05570 or HMPREF1863_RS07815
   MetaNetX MNXR63973

14. Hydrolysis of Glycylleucine (GLYLEUHYDROc), EC 3.4.11.2
   Glycylleucine + H2O ⇌ Glycine + L-leucine  (cytoplasm)
   Genes: HMPREF1863_RS03730 or HMPREF1863_RS05570 or HMPREF1863_RS07815
   MetaNetX MNXR100349

15. Hydrolysis of Glycylphenylalanine (GLYPHEHYc), EC 3.4.11.2
   Glycylphenylalanine + H2O ⇌ Glycine + L-phenylalanine  (cytoplasm)
   Genes: HMPREF1863_RS03730 or HMPREF1863_RS05570 or HMPREF1863_RS07815
   MetaNetX MNXR100357

16. Hydrolysis of Prolylglycine (GLYPROPRO1c), EC 3.4.13.18
   Glycylproline + H2O ⇌ Glycine + L-proline  (cytoplasm)
   Genes: HMPREF1863_RS03730 or HMPREF1863_RS05570 or HMPREF1863_RS07815
   MetaNetX MNXR100360

17. Hydrolysis of Glycyl-L-tyrosine (GLYTYR1c), EC 3.4.11.23
   Glycyl-L-tyrosine + H2O ⇌ Glycine + L-tyrosine  (cytoplasm)
   Genes: HMPREF1863_RS03730 or HMPREF1863_RS05570 or HMPREF1863_RS07815
   MetaNetX MNXR29607

18. Gly-Cys aminopeptidase (AMPTASEGC)
   Gly-Cys + H2O → L-cysteine + Glycine  (cytoplasm)
   Genes: HMPREF1863_RS03730 or HMPREF1863_RS05570 or HMPREF1863_RS07815
   MetaNetX MNXR29604

Genes: HMPREF1863_RS03730, HMPREF1863_RS05570, HMPREF1863_RS07815